Organism: Caenorhabditis elegans
Category: Metabolic

Description:
A triglyceride (TG, triacylglycerol, TAG, or triacylglyceride) is an ester derived from glycerol and three fatty acids. Triglycerides are the main constituents of body fat in humans and other animals, as well as vegetable fat (Wikipedia). De novo biosynthesis of triglycerides is also known as the phosphatidic acid pathway. All membrane-localized enzymes are coloured dark green in the image. First, dihydroxyacetone phosphate (or glycerone phosphate) from glycolysis is used by the cytoplasmic enzyme glycerol-3-phosphate dehydrogenase [NAD(+)] to synthesize sn-glycerol 3-phosphate. Second, the mitochondrial outer membrane enzyme glycerol-3-phosphate acyltransferase esterifies an acyl-group to the sn-1 position of sn-glycerol 3-phosphate to form 1-acyl-sn-glycerol 3-phosphate (lysophosphatidic acid or LPA). The next three steps are localized to the endoplasmic reticulum membrane. The enzyme 1-acyl-sn-glycerol-3-phosphate acyltransferase converts LPA into phosphatidic acid (1,2-diacyl-sn-glycerol 3-phosphate) by esterifying an acyl-group to the sn-2 position of the glycerol backbone. Next, phosphatidate phosphatase catalyzes the conversion of phosphatidic acid into diacylglycerol. Last, the enzyme diacylglycerol O-acyltransferase synthesizes triacylglycerol from diacylglycerol and a fatty acyl-CoA.

Reactions and transport:
1. NADH + Dihydroxyacetone phosphate + Hydrogen Ion => NAD + Glycerol 3-phosphate; catalyst: Glycerol-3-phosphate dehydrogenase [NAD(+)], cytoplasmic (gpdh-2)
2. Palmitoleyl-CoA + Glycerol 3-phosphate => Coenzyme A + LPA(16:1(9Z)/0:0); catalyst: Probable glycerol-3-phosphate acyltransferase, mitochondrial (acl-6)
3. Transport: LPA(16:1(9Z)/0:0) [Mitochondrial Outer Membrane] => LPA(16:1(9Z)/0:0) [Endoplasmic Reticulum Membrane]
4. LPA(16:1(9Z)/0:0) + Isoheptadecanoyl-CoA => Coenzyme A + PA(16:1(9Z)/i-17:0); catalyst: Putative 1-acyl-sn-glycerol-3-phosphate acyltransferase acl-1 (acl-1)
5. Water + PA(16:1(9Z)/i-17:0) => DG(16:1(9Z)/i-17:0/0:0) + Phosphate; catalyst: LiPIN (Mammalian lipodystrophy associated) homolog (lpin-1)
6. DG(16:1(9Z)/i-17:0/0:0) + Isoheptadecanoyl-CoA => Coenzyme A + TG(16:1(9Z)/i-17:0/i-17:0); catalyst: O-acyltransferase (mboa-2)

Linked pathways:
Glycolysis via Dihydroxyacetone phosphate

Proteins:
Probable glycerol-3-phosphate dehydrogenase 2 (gpdh-2, P34517); O-acyltransferase (mboa-2, Q9NCE1); LiPIN (Mammalian lipodystrophy associated) homolog (lpin-1, Q9XXT5); Putative 1-acyl-sn-glycerol-3-phosphate acyltransferase acl-1 (acl-1, Q93841); Probable glycerol-3-phosphate acyltransferase, mitochondrial (acl-6, Q22949)

Metabolites:
Coenzyme A; DG(16:1(9Z)/i-17:0/0:0); Dihydroxyacetone phosphate; Glycerol 3-phosphate; Hydrogen Ion; Isoheptadecanoyl-CoA; LPA(16:1(9Z)/0:0); NAD; NADH; PA(16:1(9Z)/i-17:0); Palmitoleyl-CoA; Phosphate; TG(16:1(9Z)/i-17:0/i-17:0); Water

References:
PMID 8944226, PMID 28978773, PMID 26121959

Pathway: De Novo Triacylglycerol Biosynthesis TG(16:1(9Z)/i-17:0/i-17:0) (SMP0085858, PW086877)